Path2Models BMID000000141215: Fatty acid elongation
Organism: Acetobacter pasteurianus IFO 3283-26
7 reactions and 2 genes.
The model assigns no subsystems; reactions are grouped by the KEGG pathway of their KEGG reaction, so a group may be only a fragment of its pathway. Arrows are two-way because the pipeline did not curate directions.

1. (S)-Hydroxyhexanoyl-CoA hydro-lyase (MNXR1866_i), EC 4.2.1.-, 4.2.1.17, 4.2.1.74
   H2O + trans-hex-2-enoyl-CoA <=> (S)-3-hydroxyhexanoyl-CoA  (intracellular)
   Genes: APA26_22590

2. (S)-Hydroxyoctanoyl-CoA hydro-lyase (MNXR1867_i), EC 4.2.1.17, 4.2.1.74
   H2O + trans-oct-2-enoyl-CoA <=> (S)-3-hydroxyoctanoyl-CoA  (intracellular)
   Genes: APA26_22590

3. (S)-Hydroxydecanoyl-CoA hydro-lyase (MNXR1868_i), EC 4.2.1.17, 4.2.1.74
   H2O + trans-dec-2-enoyl-CoA <=> (S)-3-hydroxydecanoyl-CoA  (intracellular)
   Genes: APA26_22590

4. (S)-3-Hydroxydodecanoyl-CoA hydro-lyase (MNXR1869_i), EC 4.2.1.17, 4.2.1.74
   H2O + trans-dodec-2-enoyl-CoA(4-) <=> (S)-3-hydroxylauroyl-CoA  (intracellular)
   Genes: APA26_22590

5. (S)-3-Hydroxytetradecanoyl-CoA hydro-lyase (MNXR1870_i), EC 4.2.1.17, 4.2.1.74
   H2O + trans-tetradec-2-enoyl-CoA <=> (S)-3-hydroxytetradecanoyl-CoA  (intracellular)
   Genes: APA26_22590

6. (S)-3-Hydroxyhexadecanoyl-CoA hydro-lyase (MNXR1871_i), EC 4.2.1.17, 4.2.1.74
   H2O + (E)-hexadec-2-enoyl-CoA <=> (S)-3-hydroxypalmitoyl-CoA  (intracellular)
   Genes: APA26_22590

7. Palmitoyl-CoA hydrolase (MNXR1988_i), EC 3.1.2.2, 3.1.2.22
   H2O + palmitoyl-CoA <=> H(+) + palmitate + CoA  (intracellular)
   Genes: APA26_05590